565042.3 (emmamglass/ProbioticsAndWomensHealth): Reactions with no subsystem
Organism: Bifidobacterium longum subsp. longum JCM 1217
105 reactions and 77 genes.
The model names genes by KEGG entries, such as blm:BLLJ_0082. These are probably homologs, not this organism's own genes.

reaction | equation | compartment | EC | gene rule | PMID
rxn06485_c: tRNA-guanine:queuine tRNA-ribosyltransferase | Base Q + tRNA guanine <=> tRNA queuine + Guanine | cytosol | 2.4.2.29 | blm:BLLJ_0082 | -
rxn15880_c: ATP:N-acetyl-D-hexosamine 1-phosphotransferase | N-Acetyl-D-hexosamine + ATP <=> 2-acetamido-2-deoxy-1-O-phosphonato-alpha-D-glucopyranose + ADP + H+ | cytosol | 2.7.1.162 | blm:BLLJ_1622 | -
rxn15882_c: ATP:N-acetyl-D-glucosamine 1-phosphotransferase | ATP + N-Acetyl-beta-D-glucosamine <=> ADP + H+ + 2-acetamido-2-deoxy-1-O-phosphonato-alpha-D-glucopyranose | cytosol | 2.7.1.162 | mro:MROS_1678 or pacd:EGX94_02510 | -
rxn31437_c: Nicotinate Nucleotide Pyrophosphate Phosphoribosyltransferase Carboxylating | 3 Quinolinate + H+ + 5 PRPP => 13 CO + 3 Nicotinate ribonucleotide + 6 PPi | cytosol | - | blj:BLD_0243 | -
rxn16221_c: CTP:tRNA cytidylyltransferase | CTP + tRNA with a 3' cytidine <=> tRNA with a 3' CC + PPi + H+ | cytosol | 2.7.7.72 | chu:CHU_2535 | -
rxn16223_c: ATP:tRNA adenylyltransferase | tRNA with a 3' CC + ATP <=> tRNA with a 3' CCA end + PPi + H+ | cytosol | 2.7.7.72 | chu:CHU_2535 | -
rxn31476_c: R05617_c | 14 Farnesylfarnesylgeraniol + 37 1-4-Dihydroxy-2-naphthoate <=> 47 2dmmq7 + 27 CO2 + 14 PPi + 135 H+ | cytosol | - | blj:BLD_1778 | -
rxn32810_c: 3'(2'),5'-BISPHOSPHATE-NUCLEOTIDASE-RXN | Adenosine 3-5-bisphosphate + H2O => Phosphate + AMP | cytosol | 3.1.3.7 | dal:Dalk_2742 or kst:KSMBR1_2007 or blm:BLLJ_1357 | -
rxn03282_c: rxn03282 | 5beta-Cholestane-3alpha,7alpha,26-triol + NAD <=> 3alpha,7alpha-Dihydroxy-5beta-cholestan-26-al + NADH + H+ | cytosol | 1.1.1.1 | blb:BBMN68_838 | -
rxn33557_c: 3alpha,7alpha-Dihydroxy-5beta-cholestan-26-al:NAD+ oxidoreductase | H2O + NAD + 3alpha,7alpha-Dihydroxy-5beta-cholestan-26-al <=> 3alpha,7alpha-Dihydroxy-5beta-cholestanate + NADH + 2 H+ | cytosol | 1.2.1.3 | blf:BLIF_0505 | -
rxn26310_c: Pled | 2 GTP <=> cdiGMP + 2 PPi + 2 H+ | cytosol | 2.7.7.65 | mbu:Mbur_1899 or mai:MICA_1955 or cpaf:C6V80_04745 or pcay:FRD00_28285 or pbor:BSF38_01580 or msd:MYSTI_01652 or hoh:Hoch_0219 or orm:HTY61_05640 | -
rxn35454_c: (FeFe)-hydrogenase | 2 Reducedferredoxin + 2 H+ <=> 2 Oxidizedferredoxin + H2 | cytosol | 1.12.7.2, 1.12.99.- | nth:Nther_0884 | -
rxn31548_c: E 4 Hydroxy 3 Methylbut 2 En 1 Yl Diphosphate Oxidized Ferredoxin Oxidoreductase Hydrating | 10 H+ + 5 2-C-methyl-D-erythritol2-4-cyclodiphosphate + 2 Reducedferredoxin <=> 5 H2O + 5 1-Hydroxy-2-methyl-2-butenyl 4-diphosphate + 2 Oxidizedferredoxin | cytosol | - | - | -
rxn28181_c: RXN-11281 | neryl cation <=> alpha-terpinyl cation + H2 | cytosol | - | - | -
rxn12776_c: Phenylacetyl-CoA oxygenase/reductase | O2 + Phenylacetyl-CoA + H2 <=> 1,2-Dihydroxy-1,2-dihydrophenylacetyl-CoA | cytosol | - | - | -
rxn12772_c: 1,2-Dihydroxy-1,2-dihydrophenylacetyl-CoA Hydratase/Isomerase/Ketothiolase complex | 1,2-Dihydroxy-1,2-dihydrophenylacetyl-CoA + 2 H2O + CoA <=> Acetyl-CoA + H+ + (3S)-3-Hydroxyadipyl-CoA + H2 | cytosol | - | - | -
rxn15875_c: acetyl-CoA:phosphinothricin N-acetyltransferase | L-2-Amino-4-(hydroxymethylphosphinyl)butanoate + Acetyl-CoA <=> N-Acetylphinothricin + CoA + H+ | cytosol | 2.3.1.183 | gho:AL542_16205 | -
cofactor_rxn: Cofactor Pool | 0.005 Na+ + 0.005 K+ + 0.005 BIOT + 0.005 PAN + 0.005 Pyridoxol + 0.005 Folate + 0.005 Nicotinamide + 0.005 ABEE + 0.005 Riboflavin + 0.005 Thiamin + 0.005 Co2+ + 0.005 Mn2+ + 0.005 Mg + 0.005 Ca2+ + 0.005 Fe2+ + 0.005 Cl- + 0.005 Acetyl-CoA + 0.0005 CoA + 0.0005 FAD + 0.005 NAD + 0.005 NADH + 0.005 NADP + 0.005 NADPH + 0.005 ATP + 0.005 ADP + 0.5 Phosphate + 0.005 PPi + 0.005 GTP + 0.005 GDP => Cofactor Pool | cytosol | - | - | -
biomass_GmPos: Biomass Reaction | 0.4 Protein biosynthesis + 0.15 RNA transcription + 0.05 DNA replication + 0.05 Lipid + 0.2 Cell Wall polymer + 0.2 Cofactor Pool + 20 H2O + 20 ATP => Biomass + 20 ADP + 20 Phosphate | cytosol | - | - | -
rxn41598_c | 40 H2O + 40 ATP + N2 + 12 Reduced-ferredoxins <=> 40 ADP + 40 Phosphate + 2 NH3 + 26 H+ + 3 H2 + 12 Oxidized-ferredoxins | cytosol | 1.18.6.2 | - | -
rxn28184_c: RXN-11289 | Isopentenyldiphosphate + DMAPP + H2 <=> PPi + 4 H+ + neryl diphosphate | cytosol | - | - | -
rxn28180_c: RXN-11280 | neryl diphosphate + 3 H+ <=> neryl cation + PPi | cytosol | - | - | -
rxn10580_c: nitrogenase | 32 H2O + 32 ATP + N2 + 8 ferredoxin (reduced) 2[4Fe-4S] <=> 32 ADP + 32 Phosphate + 2 NH3 + 22 H+ + H2 + 8 ferredoxin (oxidized) 2[4Fe-4S] | cytosol | - | - | -
rxn10562_c: indolepyruvate ferredoxin oxidoreductase (phenylpyvurate) | 2 ferredoxin (oxidized) 2[4Fe-4S] + CoA + Phenylpyruvate <=> 2 ferredoxin (reduced) 2[4Fe-4S] + CO2 + H+ + Phenylacetyl-CoA | cytosol | - | - | -
rxn28183_c: RXN-11287 | alpha-terpinyl cation <=> H+ + (-)-beta-Phellandrene | cytosol | - | - | -
rxn34626_c: (S)-2-Acetolactate pyruvate-lyase (carboxylating) | 2-Hydroxyethyl-ThPP + Pyruvate <=> TPP + (2S)-2-hydroxy-2-methyl-3-oxobutanoate | cytosol | 2.2.1.6 | blo:BL0297 or blm:BLLJ_0317 | -
rxn31792_c: (S)-2-Aceto-2-hydroxybutanoate pyruvate-lyase (carboxylating) | 2-Oxobutyrate + 2-Hydroxyethyl-ThPP <=> 2-Aceto-2-hydroxybutanoate + TPP | cytosol | 2.2.1.6 | blo:BL0297 or blm:BLLJ_0317 | -
rxn33391_c: 2-Acetolactate pyruvate-lyase (carboxylating) | Pyruvate + 2-Hydroxyethyl-ThPP <=> TPP + ALCTT | cytosol | 2.2.1.6 | blo:BL0297 or blm:BLLJ_0317 | -
rxn33497_c: Fructokinase | ATP + D-Fructose <=> ADP + H+ + D-fructose-6-phosphate | cytosol | 2.7.1.1, 2.7.1.4 | blm:BLLJ_1264 | -
rxn03372_c: ATP:adenylylsulfate 3'-phosphotransferase | Adenylylselenate + ATP <=> 3'-Phosphoadenylylselenate + ADP + H+ | cytosol | 2.7.1.25 | cth:Cthe_2537 or dex:HWD60_19045 or dvn:HQ394_03370 or rpe:RPE_1761 | -
rxn35518_c: Aconitate Hydratase, Glyoxysome | Citrate <=> Isocitrate | cytosol | 4.2.1.3 | blm:BLLJ_1207 | -
rxn32425_c: Cyanoglycoside glucohydrolase | Cyanoglycoside + H2O <=> Cyanohydrin + D-Glucose | cytosol | 3.2.1.21 | blm:BLLJ_1502 or noa:BKM31_32915 or blm:BLLJ_1497 or bsca:BBSC_2553 or now:GBF35_11770 | -
rxn29965_c: B-Galactosidase | D-Glucose + Galactose => LACT + H2O | cytosol | 3.2.1.108, 3.2.1.23 | lrs:PX52LOC_03356 or bbp:BBPR_0482 or pms:KNP414_06207 or blm:BLLJ_1486 | -
rxn34708_c: biotin carboxylase | ATP + H2CO3 + Holo-[carboxylase] <=> Carboxybiotin-carboxyl-carrier protein + ADP + Phosphate + H+ | cytosol | 6.3.4.14 | blo:BL1535 | -
rxn06741_c: Udp-N-Acetyl-D-Galactosamine:D-Glucuronyl-N-Acetyl-1,3-Beta-D-Galactosaminylproteoglycan Beta-1,4-N-Acetylgalactosaminyltransferase | D-Glucuronyl-N-acetyl-1,3-beta-D-galactosaminylproteoglycan + UDP-N-acetyl-D-galactosamine <=> N-Acetyl-beta-D-galactosaminyl-1,4-beta-D-glucuronyl-N-acetyl-1,3- beta-D-galactosaminylproteoglycan + UDP | cytosol | 2.4.1.175 | fbl:Fbal_0446 | -
rxn07241_c: Alpha-D-Glucuronate:N-Acetyl-Beta-D-Galactosaminyl-(1->4)-Beta-D-Glucuronosyl-Proteoglycan 3-Beta-Glucuronosyltransferase | N-Acetyl-beta-D-galactosaminyl-(1->4)-beta-D- glucuronosylproteoglycan + UDPglucuronate <=> beta-D-Glucuronosyl-(1->3)-N-acetyl-beta-D-galactosaminyl-(1->4)- beta-D-glucuronosylproteoglycan + UDP | cytosol | 2.4.1.226 | fbl:Fbal_0446 | -
rxn15833_c: 2-dehydro-L-idonate:NADP+ 5-oxidoreductase | 2-Dehydro-D-galactonate + NADP <=> 2,5-diketo-D-gluconate + NADPH + H+ | cytosol | 1.1.1.274 | blm:BLLJ_0358 or nca:Noca_2688 or sace:GIY23_21310 | -
rxn35355_c: Glucose 6-Phosphate Dehydrogenase (G6P-A) | NADP + 6-O-phosphonato-alpha-D-glucopyranose <=> NADPH + H+ + 6-phospho-D-glucono-1-5-lactone | cytosol | 1.1.1.49 | blm:BLLJ_0193 | -
rxn03272_c: 4-Carboxy-4-hydroxy-2-oxoadipate hydro-lyase | 4-Carboxy-4-hydroxy-2-oxoadipate <=> 4-Carboxy-2-oxo-3-hexenedioate + H2O | cytosol | 4.2.1.80 | ebw:BWG_0239 | -
rxn34775_c: Melibiose Galactohydrolase (Glc-A) | H2O + Melibiose <=> Galactose + ALPHA-D-GLUCOSE | cytosol | - | bde:BDP_2092 or blm:BLLJ_1885 or bsca:BBSC_0906 | -
rxn34191_c: Acylphosphatase | 1,3-Bisphospho-D-glycerate + H2O => Phosphate + H+ + 3-Phosphoglycerate | cytosol | 3.6.1.7 | blm:BLLJ_1304 | -
rxn03264_c: Atp:L-Selenomethione S-Adenosyltransferase | Selenomethionine + H2O + ATP <=> Se-Adenosylselenomethionine + Phosphate + PPi + H+ | cytosol | 2.5.1.6 | blm:BLLJ_1478 | -
rxn03094_c: Glycodeoxycholate amidohydrolase | Glycodeoxycholate + H2O <=> Deoxycholate + Glycine | cytosol | 3.5.1.24 | blo:BL0796 | -
protein_rxn: Protein biosynthesis | 0.5 L-Alanine + 0.25 L-Arginine + 0.5 L-Asparagine + 0.5 L-Aspartate + 0.05 L-Cysteine + 0.25 L-Glutamine + 0.5 L-Glutamate + 0.5 Glycine + 0.05 L-Histidine + 0.5 L-Isoleucine + 0.5 L-Leucine + 0.5 L-Lysine + 0.25 L-Methionine + 0.5 L-Phenylalanine + 0.25 L-Proline + 0.5 L-Serine + 0.5 L-Threonine + 0.05 L-Tryptophan + 0.25 L-Tyrosine + 0.5 L-Valine + H2O + 20 ATP => Protein biosynthesis + 20 ADP + 20 Phosphate | cytosol | - | - | -
rxn03095_c: Taurodeoxycholate amidohydrolase | Taurodeoxycholate + H2O <=> Taurine + Deoxycholate | cytosol | 3.5.1.24 | blo:BL0796 | -
rxn21936_c: Os03g0599800 protein | UDP-L-arabinofuranose <=> UDP-L-arabinose | cytosol | 5.4.99.30 | lacy:A4V08_23345 or blm:BLLJ_1785 | -
rxn11663_c: 4-(phosphonooxy)threonine:NAD oxidoreductase | NAD + 4-(Phosphonooxy)-threonine => NADH + CO2 + 3-Amino-2-oxopropyl phosphate | cytosol | 1.1.1.262 | rhj:HZY79_12550 | -
rxn06429_c: NADH:(quinone-acceptor) oxidoreductase | Vitamin K + NADH + H+ <=> Reduced Vitamin K + NAD | cytosol | 1.6.5.2 | rsp:RSP_3025 | -
rxn03378_c: Se-Adenosylselenohomocysteine hydrolase | Se-Adenosylselenohomocysteine + H2O <=> Selenohomocysteine + Adenosine | cytosol | 3.3.1.1 | blo:BL1115 | -
rxn03380_c: L-Serine hydro-lyase (adding homocysteine) | L-Serine + Selenohomocysteine <=> H2O + Selenocystathionine | cytosol | 4.2.1.22 | blm:BLLJ_0455 | -
rxn34789_c: glutathione-disulfide reductase | NADH + H+ + Oxidized glutathione <=> NAD + 2 GSH | cytosol | 1.8.1.7 | llm:llmg_2331 | -
rxn28381_c: Histidinol dehydrogenase | H2O + 2 NAD + L-Histidinol <=> 2 NADH + 3 H+ + L-Histidine | cytosol | 1.1.1.23 | blm:BLLJ_1303 | -
rxn02875_c: N-Acetylmuramoyl-Ala amidohydrolase | N-Acetylmuramoyl-Ala + H2O <=> N-Acetyl-D-muramoate + L-Alanine | cytosol | 3.5.1.28 | lcu:PL11_004855 or cth:Cthe_0605 | -
rxn16485_c: UDP-glucose:ditrans,octacis-undecaprenyl-phosphate glucose phosphotransferase | (2Z,6Z,10Z,14Z,18Z,22Z,26Z,30Z,34E,38E)-3,7,11,15,19,23,27,31,35,39,43-undecamethyltetratetraconta-2,6,10,14,18,22,26,30,34,38,42-undecaen-1-yl phosphate + UDP-glucose <=> alpha-D-Glucopyranosyl-diphospho-ditrans,octacis-undecaprenol + UMP | cytosol | 2.7.8.31 | btho:Btheta7330_02882 | -
rxn32605_c: dTDPglucose 4-epimerase | dTDPglucose <=> dTDP-galactose | cytosol | 5.1.3.2 | blm:BLLJ_1592 or blj:BLD_1768 | -
rxn38078_c: Dihydrolipoamide Dehydrogenase | Dihydrolipoamide + NAD <=> Lipoamide + NADH + H+ | cytosol | 1.8.1.4 | blo:BL1074 | -
rxn31228_c: Alpha-Amylase, Amy3, Putative / 1,4-Alpha-D-Glucan Glucanohydrolase, Putative | Starch <=> Dextrin | cytosol | 3.2.1.1 | badl:BADO_1639 or bbrj:B7017_0140 | -
rxn02030_c: Acetaldehyde oxime hydro-lyase | Aldoxime <=> R-CN + H2O | cytosol | 4.99.1.5 | noh:G5V57_16060 | -
rxn32956_c: 2-Propyn-1-al:NAD+ oxidoreductase | 2-Propyn-1-al + H2O + NAD <=> Propynoate + NADH + 2 H+ | cytosol | 1.2.1.3 | blf:BLIF_0505 | -
rxn06522_c: Monocarboxylic acid amide amidohydrolase | Monocarboxylic acid amide + H2O <=> NH3 + Carboxylic acid | cytosol | 3.5.1.4 | lagg:B0E33_10030 | -
rxn13659_c: acyl-CoA dehydrogenase (isovaleryl-CoA) | Isovaleryl-CoA + NAD <=> Dimethylacryloyl-CoA + NADH + H+ | cytosol | 1.3.99.10 | - | -
rxn11036_c: rxn11036 | H2O + ATP + CO2 + Dimethylacryloyl-CoA => 3-Methylglutaconyl-CoA + ADP + Phosphate + 2 H+ | cytosol | - | - | -
peptidoglycan_rxn: Peptidoglycan synthesis | Undecaprenyl-diphospho-N-acetylmuramoyl-(N-acetylglucosamine)-L-alanyl-gamma-D-glutamyl-L-lysyl-D-alanyl-D-alanine + Undecaprenyl-diphospho-N-acetylmuramoyl--N-acetylglucosamine-L-ala-D-glu-meso-2-6-diaminopimeloyl-D-ala-D-ala + 4 ATP + H2O => generic peptidoglycan (mass) + Bactoprenyl diphosphate + 0.5 D-Alanine + 4 ADP + 4 Phosphate | cytosol | - | - | -
GmPos_cellwall: Gram positive cell wall biosynthesis | 0.05 Teichoic acid + 1.5 generic peptidoglycan (mass) => Cell Wall polymer | cytosol | - | - | -
rxn18920_c: 4-Aminobenzoate Hydroxylase | NADH-P-OR-NOP + O2 + 2 H+ + ABEE <=> p-Aminophenol + NAD(P)+ + H2O + CO2 | cytosol | 1.14.13.27 | - | -
rxn20769_c: Nitric Oxide,Nad(P)H:Oxygen Oxidoreductase | 2 O2 + 2 NO + NADH-P-OR-NOP <=> H+ + 2 Nitrate + NAD(P)+ | cytosol | 1.14.12.17 | - | -
rxn16597_c: Nitrite:Nitrite Oxidoreductase | 3 Nitrite <=> H2O + H+ + Nitrate + 2 NO | cytosol | 1.7.6.1 | - | -
rxn40643_c | 4 O2 + 2 L-Arginine + 4 H+ + 3 Reduced-flavodoxins <=> 4 H2O + 2 Citrulline + 2 NO + 3 Oxidized-flavodoxins | cytosol | 1.14.14.47 | - | -
rxn08202_c: CDP-Diacylglycerol pyrophostatase (n-C16:0) | CDP-1,2-dihexadecanoylglycerol + H2O <=> 1,2-dihexadecanoyl-sn-glycerol 3-phosphate + CMP + H+ | cytosol | 3.6.1.26 | - | -
rxn09126_c: Phospholipase A1 (phosphatidate, n-C16:0) (periplasm) | H2O + 1,2-dihexadecanoyl-sn-glycerol 3-phosphate <=> H+ + Palmitate + 2-hexadecanoyl-sn-glycerol 3-phosphate | cytosol | 3.1.1.32 | - | -
rxn08820_c: Lysophospholipase L2 (2-acylglycerophosphotidate, n-C16:0) | 2-hexadecanoyl-sn-glycerol 3-phosphate + H2O <=> 2 H+ + Glycerol-3-phosphate + Palmitate | cytosol | 3.1.1.5 | - | -
rxn09111_c: Phosphatidylglycerol synthase (n-C16:0) | CDP-1,2-dihexadecanoylglycerol + Glycerol-3-phosphate <=> Phosphatidylglycerophosphate dihexadecanoyl + CMP | cytosol | 2.7.8.5 | - | -
lipid_rxn: Lipid composition | 0.005 Phosphatidylglycerophosphate ditetradecanoyl + 0.005 Diglucosyl-1,2 dimyristoylglycerol + 0.005 Phosphatidylglycerophosphate dihexadecanoyl + 0.005 Phosphatidylglycerol dioctadecanoyl + 0.005 Diglucosyl-1,2 dipalmitoylglycerol + 0.005 Monoglucosyl-1,2 dipalmitoylglycerol + 0.005 Monoglucosyl-1,2 dimyristoylglycerol => Lipid | cytosol | - | - | -
rxn09109_c: Phosphatidylglycerol synthase (n-C14:0) | CDP-1,2-ditetradecanoylglycerol + Glycerol-3-phosphate <=> CMP + Phosphatidylglycerophosphate ditetradecanoyl | cytosol | 2.7.8.5 | - | -
rxn08551_c: glycerol-3-phosphate acyltransferase (C18:0) | H+ + Glycerol-3-phosphate + Octadecanoyl-ACP <=> ACP + 1-octadecanoyl-sn-glycerol 3-phosphate | cytosol | 2.3.1.15 | - | -
rxn08084_c: 1-tetradecanoyl-sn-glycerol 3-phosphate O-acyltransferase (n-C14:0) | 1-tetradecanoyl-sn-glycerol 3-phosphate + H+ + Myristoyl-ACP <=> 1,2-ditetradecanoyl-sn-glycerol 3-phosphate + ACP | cytosol | 2.3.1.51 | - | -
rxn08088_c: 1-octadecanoyl-sn-glycerol 3-phosphate O-acyltransferase (n-C18:0) | 1-octadecanoyl-sn-glycerol 3-phosphate + Octadecanoyl-ACP + 2 H+ <=> 1,2-dioctadecanoyl-sn-glycerol 3-phosphate + ACP | cytosol | 2.3.1.51 | - | -
rxn10954_c: Fatty Acid Biosynthesis (N-C18:0) | 16 NADPH + 15 H+ + Acetoacetyl-ACP + 7 Malonyl-acyl-carrierprotein- <=> 8 H2O + 16 NADP + 7 CO2 + 7 ACP + Octadecanoyl-ACP | cytosol | - | - | -
rxn08547_c: glycerol-3-phosphate acyltransferase (C14:0) | Glycerol-3-phosphate + Myristoyl-ACP <=> ACP + 1-tetradecanoyl-sn-glycerol 3-phosphate | cytosol | 2.3.1.15 | - | -
rxn08224_c: cardiolipin hydrolase (periplasm, n-C18:0) | cardiolipin tetraoctadecanoyl + H2O <=> 1,2-dioctadecanoyl-sn-glycerol 3-phosphate + Phosphatidylglycerol dioctadecanoyl | cytosol | - | - | -
rxn08231_c: cardiolipin synthase (periplasmic, n-C18:0) | 2 Phosphatidylglycerol dioctadecanoyl <=> Glycerol + cardiolipin tetraoctadecanoyl | cytosol | - | - | -
rxn08295_c: diacylglycerol kinase (n-C14:0) | 1,2-Diacyl-sn-glycerol ditetradecanoyl + ATP <=> 1,2-ditetradecanoyl-sn-glycerol 3-phosphate + ADP | cytosol | 2.7.1.107 | - | -
rxn08200_c: CDP-Diacylglycerol pyrophostatase (n-C14:0) | CDP-1,2-ditetradecanoylglycerol + H2O <=> CMP + H+ + 1,2-ditetradecanoyl-sn-glycerol 3-phosphate | cytosol | 3.6.1.26 | - | -
rxn34879_c: diacylglycerol kinase (n-C16:0) | 1,2-Diacyl-sn-glycerol dihexadecanoyl + ATP <=> ADP + 1,2-dihexadecanoyl-sn-glycerol 3-phosphate | cytosol | 2.7.1.107 | - | -
rxn09180_c: protoporphyrinogen oxidase (anaerobic) | 3 Fumarate + ProtoporphyrinogenIX <=> 3 Succinate + Protoporphyrin | cytosol | 1.3.3.4 | - | -
rxn13893_c: protoporphyrinogen oxidase anaerobic | ProtoporphyrinogenIX <=> 6 H+ + Protoporphyrin | cytosol | - | - | -
rna_rxn: RNA transcription | 0.5 CTP + 0.5 UTP + 2 ATP + 0.5 GTP + H2O => RNA transcription + 2 ADP + 2 Phosphate + PPi | cytosol | - | - | -
rxn35957_c: alcohol dehydrogenase [NAD(P)+] | Fenchyl alcohol + NADP + H+ <=> (R)-(+)-Citronellal + NADPH | cytosol | 1.1.1.71 | - | -
rxn36480_c: Aldehyde Dehydrogenase [Nad(P)+] | H2O + NAD + (R)-(+)-Citronellal <=> NADH + Decanoate | cytosol | 1.2.1.5 | - | -
rxn31408_c: Hydrogen Sulfide Nadp Oxidoreductase | 3 H2O + NADP + H2S <=> NADPH + 5 H+ + Sulfite | cytosol | - | - | -
rxn33241_c: O3-Acetyl-L-serine acetate-lyase (adding hydrogen sulfide) | H2S2O3 + O-Acetyl-L-serine + trdrd <=> Sulfite + Acetate + H+ + L-Cysteine + trdox | cytosol | 2.5.1.47, 2.5.1.49 | aeq:AEQU_1955 or blf:BLIF_0715 or bbrc:B7019_0614 or pfla:Pflav_073950 | -
rxn05256_c: Amp,Sulfite:Thioredoxin-Disulfide Oxidoreductase(Adenosine-5'-Phosphosulfate-Forming) | APS + trdrd <=> AMP + H+ + Sulfite + trdox | cytosol | 1.8.4.10 | - | -
rxn06648_c: 2'-Deoxyribonucleoside Triphosphate:Oxydized-Thioredoxin 2'-Oxidoreductase | 2'-Deoxyribonucleoside triphosphate + H2O + trdox <=> Ribonucleoside triphosphate + trdrd | cytosol | 1.17.4.2 | cace:CACET_c36640 | -
rxn32907_c: O-Succinylhomoserine (Thiol)-Lyase | L-Cysteine + O-Succinyl-L-homoserine => Cystathionine + Succinate + H+ | cytosol | 2.5.1.48 | blg:BIL_04560 or blo:BL1155 | -
rxn10281_c: myristoyl-UDP-glucosyltransferase (monoglucosyl) | UDP-glucose + 1,2-Diacyl-sn-glycerol ditetradecanoyl <=> Monoglucosyl-1,2 dimyristoylglycerol + UDP | cytosol | - | - | -
rxn10272_c: myristoyl-UDP-glucosyltransferase (diglucosyl) | UDP-glucose + Monoglucosyl-1,2 dimyristoylglycerol <=> UDP + Diglucosyl-1,2 dimyristoylglycerol | cytosol | - | - | -
rxn38868_c: Deoxycytidine kinase | ATP + Deoxycytidine => H+ + dCMP + dGDP | cytosol | 2.7.1.74 | - | -
rxn09615_c: mevalonate kinase (gtp) | Mevalonic acid + GTP <=> 5-phosphomevalonate + GDP + H+ | cytosol | - | - | -
rxn01347_c: UTP:Sedoheptulose 7-phosphate 1-phosphotransferase | UTP + Sedoheptulose7-phosphate <=> UDP + H+ + Sedoheptulose 1,7-bisphosphate | cytosol | 2.7.1.11 | - | -
teichoicacid_rxn: Teichoic acid biosynthesis | N-Acetyl-beta-D-mannosaminyl-1,4-N-acetyl-D- glucosaminyldiphosphoundecaprenol + CDPglycerol => CMP + Teichoic acid | cytosol | - | - | -
rxn18910_c: Sodium Pump | 2 K+ [extracellular] + H2O [extracellular] + ATP [cytosol] + 3 Na+ [extracellular] <=> ADP [cytosol] + Phosphate [cytosol] + H+ [cytosol] + 2 K+ [cytosol] + 3 Na+ [cytosol] | several | 3.6.3.9, 7.2.2.l | - | -
dna_rxn: DNA replication | dATP + 0.5 dCTP + TTP + 0.5 dGTP + 4 ATP + H2O => DNA replication + 4 ADP + 4 Phosphate + PPi | cytosol | - | - | -
rxn10280_c: palmitoyl-UDP-glucosyltransferase (monoglucosyl) | UDP-glucose + 1,2-Diacyl-sn-glycerol dihexadecanoyl <=> UDP + Monoglucosyl-1,2 dipalmitoylglycerol | cytosol | - | - | -
rxn10271_c: palmitoyl-UDP-glucosyltransferase (diglucosyl) | Monoglucosyl-1,2 dipalmitoylglycerol + UDP-glucose <=> Diglucosyl-1,2 dipalmitoylglycerol + UDP | cytosol | - | - | -
rxn00339_c: L-Aspartate:ammonia ligase (ADP-forming) | ATP + NH3 + L-Aspartate => L-Asparagine + ADP + Phosphate + H+ | cytosol | 6.3.1.4 | - | -